Pathway: Sulfur cycle - Amycolatopsis orientalis
KEGG pathway aori01320
Organism: Amycolatopsis orientalis (Prokaryotes > Bacteria > Actinomycetota > Amycolatopsis)
Projected from a reference pathway through KEGG orthologs, so not all of it need apply to this organism.
Class: Pathway map

[Assimilatory sulfate reduction, sulfate => H2S (module M00176, complete in this genome)]
Step 1: Sulfate => Adenylyl sulfate. ATP + Sulfate <=> Diphosphate + Adenylyl sulfate (R00529, EC 2.7.7.4). Catalysed by bifunctional enzyme CysN/CysC: SD37_15160; sulfate adenylyltransferase subunit 1: SD37_16860, SD37_30965; sulfate adenylyltransferase subunit 2: SD37_15165, SD37_16855, SD37_30960.
Step 2: Adenylyl sulfate => 3'-Phosphoadenylyl sulfate. ATP + Adenylyl sulfate <=> ADP + 3'-Phosphoadenylyl sulfate (R00509, EC 2.7.1.25). Catalysed by bifunctional enzyme CysN/CysC: SD37_15160.
Step 3: 3'-Phosphoadenylyl sulfate => Sulfite. Thioredoxin + 3'-Phosphoadenylyl sulfate <=> Thioredoxin disulfide + Sulfite + Adenosine 3',5'-bisphosphate (R02021, EC 1.8.4.8). Catalysed by phosphoadenosine phosphosulfate reductase: SD37_30955.
Step 4: Sulfite => Hydrogen sulfide. Hydrogen sulfide + 6 Oxidized ferredoxin + 3 H2O <=> Sulfite + 6 Reduced ferredoxin + 6 H+ (R00859, EC 1.8.7.1). Catalysed by sulfite reductase (ferredoxin): SD37_30945.

[Further reactions]
* Hydrogen sulfide => L-Cysteine. O-Acetyl-L-serine + Hydrogen sulfide <=> L-Cysteine + Acetate (R00897, EC 2.5.1.47). Catalysed by cysteine synthase: SD37_38690.

[Modules complete in this genome]
* Assimilatory sulfate reduction, sulfate => H2S (M00176)
